Pyruvate metabolism in Bifidobacterium animalis subsp animalis ATCC 25527
Subsystem of AGORA2 Bifidobacterium animalis subsp animalis ATCC 25527, a genome-scale metabolic model of Bifidobacterium animalis subsp animalis ATCC 25527, version 2.01. It holds 12 reactions and 20 genes.

1. acetaldehyde dehydrogenase (acetylating), EC 1.2.1.10
   Acetaldehyde + Coenzyme A + Nicotinamide adenine dinucleotide <-> Acetyl-CoA + proton + Nicotinamide adenine dinucleotide - reduced  (cytosol)
   Genes: BANAN_RS01995

2. Acetyl-CoA:carbon-dioxide ligase (ADP-forming), EC 6.4.1.2
   Acetyl-CoA + Carboxybiotin-carboxyl-carrier protein -> Holocarboxylase (biotin covalent bound to Lys residue of apoC) + Malonyl-CoA  (cytosol)
   Genes: BANAN_RS01635 and BANAN_RS01635

3. phosphotransacetylase, EC 2.3.1.8
   Acetyl-CoA + hydrogenphosphate <-> Acetyl phosphate + Coenzyme A  (cytosol)
   Genes: WP_014697803.1 or BANAN_RS04825

4. acetate kinase, EC 2.7.2.1
   Acetate + ATP <-> Acetyl phosphate + ADP  (cytosol)
   Genes: WP_014697804.1 or BANAN_RS04830

5. (R)-Acetoin racemase
   (R)-Acetoin <-> (S)-Acetoin  (cytosol)
   Genes: BANAN_RS03945 or WP_004217990.1

6. (S)-alpha-hydroxyglutarate dehydrogenase
   Nicotinamide adenine dinucleotide + (S)-2-Hydroxyglutarate <-> 2-Oxoglutarate + proton + Nicotinamide adenine dinucleotide - reduced  (cytosol)
   Genes: BANAN_RS01955

7. alcohol dehydrogenase (glycerol), EC 1.1.1.1
   D-Glyceraldehyde + proton + Nicotinamide adenine dinucleotide - reduced <-> Glycerol + Nicotinamide adenine dinucleotide  (cytosol)
   Genes: WP_014697971.1 or BANAN_RS01995 or WP_014697347.1 or BANAN_RS06445 or BANAN_RS00625

8. L-Lactate dehydrogenase, irreversible
   2 Ferricytochrome c + L-lactate -> 2 Ferrocytochrome C + 2 proton + Pyruvate  (cytosol)
   Genes: BANAN_RS01660 or BANAN_RS05970 or WP_004218626.1

9. pyruvate formate lyase, EC 2.3.1.54
   Coenzyme A + Pyruvate -> Acetyl-CoA + Formate  (cytosol)
   Genes: BANAN_RS05365 or BANAN_RS05360

10. L-Lactate dehydrogenase (ubiquinone), EC 1.1.2.3
   L-lactate + Ubiquinone-8 -> Pyruvate + Ubiquinol-8  (cytosol)
   Genes: WP_004218626.1 or BANAN_RS05970 or BANAN_RS01660

11. L-Lactate dehydrogenase (menaquinone), EC 1.1.2.3
   L-lactate + Menaquinone 8 -> Menaquinol 8 + Pyruvate  (cytosol)
   Genes: BANAN_RS05970 or WP_004218626.1 or BANAN_RS01660

12. phosphoenolpyruvate carboxylase, EC 4.1.1.31
   Carbon dioxide + Water + Phosphoenolpyruvate -> proton + Oxaloacetate + hydrogenphosphate  (cytosol)
   Genes: BANAN_RS00350 or WP_014697009.1